A KEGG organism pathway
Organism: Borrelia afzelii (Maryland) (Prokaryotes > Bacteria > Spirochaetota > Borreliella)
Projected from a reference pathway through KEGG orthologs, so not all of it need apply to this organism.

Genes:
- eno (BafPKo_0337): phosphopyruvate hydratase [K01689; EC 4.2.1.11]
- BafPKo_0833: S1 RNA binding domain protein [K00962; EC 2.7.7.8]
- rho (BafPKo_0232): transcription termination factor Rho [K03628]
- BafPKo_0520: uncharacterized HDIG domain protein [K18682; EC 3.1.-.-]
- pfk6 (BafPKo_0751): 6-phosphofructokinase 6 [K00850; EC 2.7.1.11]
- dnaK (BafPKo_0533): chaperone protein DnaK [K04043]
- dnaK (BafPKo_0266): chaperone protein dnaK [K04043]
- groL (BafPKo_0673): chaperonin GroL [K04077; EC 5.6.1.7]

This pathway is RNA degradation - Borrelia afzelii (Maryland).
KEGG pathway bafz03018
Class: Genetic Information Processing > Folding, sorting and degradation
